Fructose and mannose metabolism in Carnobacterium maltaromaticum
Subsystem of Carnobacterium_maltaromaticum_S47_bc42_testmultiplegenomes (TheMEMOLab/SalmonMicrobialGenomeAtlas_SMGA), a genome-scale metabolic model of Carnobacterium maltaromaticum. It holds 5 reactions and 8 genes.

1. D-Fructose 1-Phosphate D-Glyceraldehyde-3-Phosphate-Lyase, EC 4.1.2.13
   D-Fructose 1-phosphate <=> Dihydroxyacetone phosphate + D-Glyceraldehyde  (cytosol)
   Genes: Carnobacterium_maltaromaticum_S47_bc42__testmultiplegenomes.RAST.CDS.205

2. Hexokinase (D-Fructose:ATP), EC 2.7.1.1, 2.7.1.4
   ATP + D-Fructose => ADP + D-Fructose 6-phosphate + H+  (cytosol)
   Genes: Carnobacterium_maltaromaticum_S47_bc42__testmultiplegenomes.RAST.CDS.4186 or Carnobacterium_maltaromaticum_S47_bc42__testmultiplegenomes.RAST.CDS.4187 or Carnobacterium_maltaromaticum_S47_bc42__testmultiplegenomes.RAST.CDS.1218

3. mannitol-1-phosphate 5-dehydrogenase, EC 1.1.1.17
   D-Mannitol 1-phosphate + NAD+ <=> D-Fructose 6-phosphate + H+ + NADH  (cytosol)
   Genes: Carnobacterium_maltaromaticum_S47_bc42__testmultiplegenomes.RAST.CDS.2093

4. Mannose-6-Phosphate Isomerase, EC 5.3.1.8
   D-Mannose 6-phosphate <=> D-Fructose 6-phosphate  (cytosol)
   Genes: Carnobacterium_maltaromaticum_S47_bc42__testmultiplegenomes.RAST.CDS.927

5. Phosphomannomutase, EC 5.4.2.8
   D-Mannose 1-phosphate <=> D-Mannose 6-phosphate  (cytosol)
   Genes: Carnobacterium_maltaromaticum_S47_bc42__testmultiplegenomes.RAST.CDS.3034 or Carnobacterium_maltaromaticum_S47_bc42__testmultiplegenomes.RAST.CDS.1300